HOP92 (SysBioChalmers/EnzymeConstrained_humanModels): Beta oxidation of di-unsaturated fatty acids (n-6) (mitochondrial)
Organism: Homo sapiens
19 reactions and 15 genes.

1. HMR_3275, EC 1.3.8.7, 1.3.8.8, 1.3.8.9, 1.3.99.-
   FAD + linoleoyl-CoA -> FADH2 + trans,cis,cis-2,9,12-octadecatrienoyl-CoA  (mitochondria)
   Genes: ACADVL or ACADM or ACAD9
   Evidence: PMID 8973539, 10407780, 11356167

2. HMR_3277, EC 4.2.1.17
   H2O + trans,cis,cis-2,9,12-octadecatrienoyl-CoA -> (3S)-3-hydroxylinoleoyl-CoA  (mitochondria)
   Genes: HADHA and EHHADH and ECHS1
   Evidence: PMID 9920399, 10407780, 7923814, 9568246

3. HMR_3278, EC 1.1.1.35, 1.1.1.211
   (3S)-3-hydroxylinoleoyl-CoA + NAD+ -> 3-oxolinoleoyl-CoA + H+ + NADH  (mitochondria)
   Genes: HSD17B10 and HADHA and HADH
   Evidence: PMID 7846063

4. HMR_3279, EC 2.3.1.16, 1.1.1.211
   3-oxolinoleoyl-CoA + CoA -> acetyl-CoA + cis,cis-palmito-7,10-dienoyl-CoA  (mitochondria)
   Genes: HADHA and HADHB and ACAA2
   Evidence: PMID 10407780, 9920399, 7923814, 9568246

5. HMR_3280, EC 1.3.8.7, 1.3.8.8, 1.3.8.9, 1.3.99.-
   cis,cis-palmito-7,10-dienoyl-CoA + FAD -> FADH2 + trans,cis,cis-2,7,10-hexadecatrienoyl-CoA  (mitochondria)
   Genes: ACADVL or ACADM or ACAD9
   Evidence: PMID 8973539, 10407780, 11356167

6. HMR_3281, EC 4.2.1.17
   H2O + trans,cis,cis-2,7,10-hexadecatrienoyl-CoA -> (3S)-3-hydroxy-cis,cis-palmito-7,10-dienoyl-CoA  (mitochondria)
   Genes: HADHA and EHHADH and ECHS1
   Evidence: PMID 9920399, 9568246, 7923814, 10407780, 7775433

7. HMR_3282, EC 1.1.1.35, 1.1.1.211
   (3S)-3-hydroxy-cis,cis-palmito-7,10-dienoyl-CoA + NAD+ -> 3-oxo-cis,cis-7,10-hexadecadienoyl-CoA + H+ + NADH  (mitochondria)
   Genes: HSD17B10 and HADHA and HADH
   Evidence: PMID 10407780, 7775433

8. HMR_3283, EC 2.3.1.16, 1.1.1.211
   3-oxo-cis,cis-7,10-hexadecadienoyl-CoA + CoA -> acetyl-CoA + cis,cis-myristo-5,8-dienoyl-CoA  (mitochondria)
   Genes: HADHA and HADHB and ACAA2
   Evidence: PMID 10407780, 9568246, 7923814, 9920399, 7775433

9. HMR_3284, EC 1.3.8.7, 1.3.8.8, 1.3.8.9, 1.3.99.-
   cis,cis-myristo-5,8-dienoyl-CoA + FAD -> FADH2 + trans-2-cis,cis-5,8-tetradecatrienoyl-CoA  (mitochondria)
   Genes: ACADVL or ACADM or ACAD9
   Evidence: PMID 8973539, 10407780, 11356167

10. HMR_3285, EC 4.2.1.17
   H2O + trans-2-cis,cis-5,8-tetradecatrienoyl-CoA -> 3(S)-hydroxy-(5Z,8Z)-tetradecadienoyl-CoA  (mitochondria)
   Genes: HADHA and EHHADH and ECHS1

11. HMR_3286, EC 1.1.1.35, 1.1.1.211
   3(S)-hydroxy-(5Z,8Z)-tetradecadienoyl-CoA + NAD+ -> 3-oxo-cis,cis-5,8-tetradecadienoyl-CoA + H+ + NADH  (mitochondria)
   Genes: HSD17B10 and HADHA and HADH

12. HMR_3287, EC 2.3.1.16, 1.1.1.211
   3-oxo-cis,cis-5,8-tetradecadienoyl-CoA + CoA -> acetyl-CoA + cis,cis-3,6-dodecadienoyl-CoA  (mitochondria)
   Genes: HADHA and HADHB and ACAA2

13. HMR_3288, EC 5.3.3.8, 5.3.3.-
   cis,cis-3,6-dodecadienoyl-CoA -> trans,cis-lauro-2,6-dienoyl-CoA  (mitochondria)
   Genes: ECH1 or EHHADH or ECI1 or ECI2
   Evidence: PMID 10407780

14. HMR_3290, EC 4.2.1.17
   H2O + trans,cis-lauro-2,6-dienoyl-CoA -> (3S)-3-hydroxydodec-cis-6-enoyl-CoA  (mitochondria)
   Genes: HADHA and EHHADH and ECHS1
   Evidence: PMID 9920399, 10407780, 7923814, 9568246

15. HMR_3292, EC 1.1.1.35, 1.1.1.211
   (3S)-3-hydroxydodec-cis-6-enoyl-CoA + NAD+ -> 3-oxolaur-6-cis-enoyl-CoA + H+ + NADH  (mitochondria)
   Genes: HSD17B10 and HADHA and HADH

16. HMR_3293, EC 2.3.1.16, 1.1.1.211
   3-oxolaur-6-cis-enoyl-CoA + CoA -> 4-cis-decenoyl-CoA + acetyl-CoA  (mitochondria)
   Genes: HADHA and HADHB and ACAA2
   Evidence: PMID 7923814, 9920399, 10407780, 9568246

17. HMR_3294, EC 1.3.8.7, 1.3.8.8, 1.3.8.9, 1.3.99.-
   4-cis-decenoyl-CoA + FAD -> 2-trans-4-cis-decadienoyl-CoA + FADH2  (mitochondria)
   Genes: ACADVL or ACADM or ACAD9
   Evidence: PMID 8973539, 10407780, 11356167

18. 2, 4-Dienoyl Coenzyme A Reductase (NADPH), EC 1.3.1.34
   2-trans-4-cis-decadienoyl-CoA + H+ + NADH -> NAD+ + trans-3-decenoyl-CoA  (mitochondria)
   Genes: DECR1 or DECR2
   Evidence: PMID 7775433, 11356164

19. HMR_3298, EC 5.3.3.8
   (2E)-decenoyl-CoA <-> trans-3-decenoyl-CoA  (mitochondria)
   Genes: ECI1 or ECI2
   Evidence: PMID 11356164, 7775433

Genes: ACADVL, ACADM, ACAD9, HADHA, EHHADH, ECHS1, HSD17B10, HADH, HADHB, ACAA2, ECH1, ECI1, ECI2, DECR1, DECR2